Transport, peroxisomal in Homo sapiens
Subsystem of genericHuman2 (SysBioChalmers/LiverCellMetabolismSimulation), a genome-scale metabolic model of Homo sapiens. It holds 115 reactions and 30 genes.

1. HMR_2514
   (4Z,7Z,10Z,13Z,16Z,19Z)-docosahexaenoyl-CoA [cytosol] <-> (4Z,7Z,10Z,13Z,16Z,19Z)-docosahexaenoyl-CoA [compartment p]

2. HMR_2412
   (4Z,7Z,10Z,13Z,16Z)-docosapentaenoyl-CoA [cytosol] <-> (4Z,7Z,10Z,13Z,16Z)-docosapentaenoyl-CoA [compartment p]

3. HMR 3106 (HMR_3106)
   acetyl-CoA [cytosol] <-> acetyl-CoA [compartment p]

4. HMR 3478 (HMR_3478)
   phytanic acid [cytosol] -> phytanic acid [compartment p]

5. HMR_3481
   phytanoyl-CoA [cytosol] <-> phytanoyl-CoA [compartment p]

6. HMR_3517
   4(R),8-dimethyl-nonanoyl-CoA [cytosol] <-> 4(R),8-dimethyl-nonanoyl-CoA [compartment p]

7. HMR_0028
   activation-ppara [cytosol] -> activation-ppara [compartment p]
   Genes: ACOX1 or PEX11A Closed in the default model.

8. HMR_1622
   3alpha,7alpha,12alpha-trihydroxy-5beta-cholestanate [cytosol] + ATP [cytosol] + H2O [cytosol] -> 3alpha,7alpha,12alpha-trihydroxy-5beta-cholestanate [compartment p] + ADP [cytosol] + Pi [cytosol]

9. HMR 1623 (HMR_1623)
   3alpha,7alpha,12alpha-trihydroxy-5beta-cholestanate [cytosol] <-> 3alpha,7alpha,12alpha-trihydroxy-5beta-cholestanate [compartment p]

10. 7Alpha-Hydroxycholest-4-En-3-One 12Alpha-Hydroxylase (HMR_1629), EC 1.14.13.95
   25(R)THCA-CoA [cytosol] -> 25(R)THCA-CoA [compartment p]
   Genes: CYP8B1 Closed in the default model.

11. HMR_1656
   choloyl-CoA [cytosol] <-> choloyl-CoA [compartment p]

12. Cholate Coenzyme A Ligase (HMR_1665), EC 6.2.1.7
   cholate [compartment p] -> cholate [cytosol]
   Genes: SLC27A5 or SLC27A2

13. HMR_1696
   3alpha,7alpha-dihydroxy-5beta-cholestanate [cytosol] + ATP [cytosol] + H2O [cytosol] <-> 3alpha,7alpha-dihydroxy-5beta-cholestanate [compartment p] + ADP [cytosol] + Pi [cytosol]

14. HMR 1701 (HMR_1701)
   25(R)DHCA-CoA [cytosol] <-> 25(R)DHCA-CoA [compartment p]

15. HMR_1702
   25(R)DHCA-CoA [endoplasmic reticulum] + 2 ATP [endoplasmic reticulum] + 2 H2O [endoplasmic reticulum] -> 25(R)DHCA-CoA [compartment p] + 2 ADP [endoplasmic reticulum] + 2 Pi [endoplasmic reticulum]

16. HMR_1717
   chenodeoxycholoyl-CoA [cytosol] <-> chenodeoxycholoyl-CoA [compartment p]

17. HMR 1758 (HMR_1758)
   25(R)TetraHCA-CoA [cytosol] -> 25(R)TetraHCA-CoA [compartment p]

18. HMR 1759 (HMR_1759)
   3,7,24THCA-CoA [cytosol] -> 3,7,24THCA-CoA [compartment p]

19. HMR_1836
   deoxycholoyl-CoA [cytosol] <-> deoxycholoyl-CoA [compartment p]

20. HMR_9014
   GSH [cytosol] -> GSH [compartment p]

21. HMR_0707
   GO3P [compartment p] -> GO3P [cytosol]

22. HMR 1104 (HMR_1104)
   leukotriene B4 [cytosol] <-> leukotriene B4 [compartment p]

23. HMR 1135 (HMR_1135)
   20-COOH-LTB4 [cytosol] <-> 20-COOH-LTB4 [compartment p]

24. HMR_1144
   5-oxo-6-trans-LTB4 [cytosol] <-> 5-oxo-6-trans-LTB4 [compartment p]

25. HMR_1172
   3-oxo-10(R)-hydroxy-octadeca-(6E,8E,12Z)-trienoate [cytosol] <-> 3-oxo-10(R)-hydroxy-octadeca-(6E,8E,12Z)-trienoate [compartment p]

26. HMR_1188
   5-oxo-(6E)-12-epi-LTB4 [cytosol] <-> 5-oxo-(6E)-12-epi-LTB4 [compartment p]

27. HMR_1214
   3-oxo-10(S)-hydroxy-octadeca-(6E,8E,12Z)-trienoate [cytosol] <-> 3-oxo-10(S)-hydroxy-octadeca-(6E,8E,12Z)-trienoate [compartment p]

28. HMR 1242 (HMR_1242)
   20-COOH-10,11-dihydro-LTB4 [cytosol] <-> 20-COOH-10,11-dihydro-LTB4 [compartment p]

29. HMR_1268
   10,11-dihydro-LTB4-CoA [cytosol] -> 10,11-dihydro-LTB4-CoA [compartment p]

30. HMR 1283 (HMR_1283)
   10,11-dihydro-12-epi-LTB4 [cytosol] <-> 10,11-dihydro-12-epi-LTB4 [compartment p]

31. HMR_1286
   leukotriene E4 [cytosol] -> leukotriene E4 [compartment p]

32. HMR_1443
   (R)-mevalonate [cytosol] <-> (R)-mevalonate [compartment p]

33. HMR_2067
   estrone-2,3-quinone [cytosol] <-> estrone-2,3-quinone [compartment p]

34. HMR_2082
   estrone-3,4-quinone [cytosol] <-> estrone-3,4-quinone [compartment p]

35. HMR_2093
   17beta-estradiol-3,4-quinone [cytosol] <-> 17beta-estradiol-3,4-quinone [compartment p]

36. HMR_2104
   17beta-estradiol-2,3-quinone [cytosol] <-> 17beta-estradiol-2,3-quinone [compartment p]

37. HMR_2407
   (6Z,9Z,12Z,15Z,18Z)-tetracosapentaenoyl-CoA [cytosol] <-> (6Z,9Z,12Z,15Z,18Z)-tetracosapentaenoyl-CoA [compartment p]
   Genes: ABCD1

38. HMR_2509
   (6Z,9Z,12Z,15Z,18Z,21Z)-tetracosahexaenoyl-CoA [cytosol] <-> (6Z,9Z,12Z,15Z,18Z,21Z)-tetracosahexaenoyl-CoA [compartment p]
   Genes: ABCD1

39. HMR_2547
   5-oxo-EPE [cytosol] <-> 5-oxo-EPE [compartment p]

40. HMR_2575
   EPA [cytosol] <-> EPA [compartment p]

41. HMR_3007
   H+ [cytosol] + L-lactate [cytosol] <-> H+ [compartment p] + L-lactate [compartment p]
   Genes: SLC16A1

42. HMR_3008
   ATP [cytosol] + H2O [cytosol] + propanoyl-CoA [cytosol] -> ADP [cytosol] + Pi [cytosol] + propanoyl-CoA [compartment p]
   Genes: IDH3G or PDZD4 or ABCD1 or SLC6A8 or PNCK or DUSP9 or SSR4 or SRPK3 or BCAP31 or PLXNB3 or L1CAM or ABCD1P2

43. HMR_5362
   propanoyl-CoA [cytosol] <-> propanoyl-CoA [compartment p]

44. HMR_3011
   ATP [cytosol] + H2O [cytosol] + palmitoyl-CoA [cytosol] -> ADP [cytosol] + palmitoyl-CoA [compartment p] + Pi [cytosol]
   Genes: IDH3G or PDZD4 or ABCD1 or SLC6A8 or PNCK or DUSP9 or SSR4 or SRPK3 or BCAP31 or PLXNB3 or L1CAM or ABCD1P2

45. HMR_3013
   ATP [cytosol] + H2O [cytosol] + linoleoyl-CoA [cytosol] -> ADP [cytosol] + linoleoyl-CoA [compartment p] + Pi [cytosol]
   Genes: IDH3G or PDZD4 or ABCD1 or SLC6A8 or PNCK or DUSP9 or SSR4 or SRPK3 or BCAP31 or PLXNB3 or L1CAM or ABCD1P2

46. HMR_3014
   arachidonyl-CoA [cytosol] + ATP [cytosol] + H2O [cytosol] -> ADP [cytosol] + arachidonyl-CoA [compartment p] + Pi [cytosol]
   Genes: IDH3G or PDZD4 or ABCD1 or SLC6A8 or PNCK or DUSP9 or SSR4 or SRPK3 or BCAP31 or PLXNB3 or L1CAM or ABCD1P2

47. HMR_3017
   (13Z)-eicosenoyl-CoA [cytosol] + ATP [cytosol] + H2O [cytosol] -> (13Z)-eicosenoyl-CoA [compartment p] + ADP [cytosol] + Pi [cytosol]
   Genes: IDH3G or PDZD4 or ABCD1 or SLC6A8 or PNCK or DUSP9 or SSR4 or SRPK3 or BCAP31 or PLXNB3 or L1CAM or ABCD1P2

48. HMR 3018 (HMR_3018)
   tricosanoyl-CoA [cytosol] <-> tricosanoyl-CoA [compartment p]
   Genes: ABCD1

49. HMR_3019
   tetracosanoyl-CoA [cytosol] <-> tetracosanoyl-CoA [compartment p]
   Genes: ABCD1

50. HMR_3020
   (15Z)-tetracosenoyl-CoA [cytosol] -> (15Z)-tetracosenoyl-CoA [compartment p]
   Genes: ABCD1

51. HMR 3021 (HMR_3021)
   12,15,18,21-tetracosatetraenoyl-CoA [cytosol] <-> 12,15,18,21-tetracosatetraenoyl-CoA [compartment p]
   Genes: ABCD1

52. HMR_3022
   hexacosanoyl-CoA [cytosol] <-> hexacosanoyl-CoA [compartment p]
   Genes: ABCD1

53. HMR 3023 (HMR_3023)
   hexacosenoyl-CoA [cytosol] -> hexacosenoyl-CoA [compartment p]
   Genes: ABCD1

54. HMR_3024
   (9Z,12Z,15Z,18Z,21Z)-tetracosapentaenoyl-CoA [cytosol] <-> (9Z,12Z,15Z,18Z,21Z)-tetracosapentaenoyl-CoA [compartment p]
   Genes: ABCD1

55. HMR_3025
   (9Z,12Z,15Z,18Z)-tetracosatetraenoyl-CoA [cytosol] <-> (9Z,12Z,15Z,18Z)-tetracosatetraenoyl-CoA [compartment p]
   Genes: ABCD1

56. HMR_3026
   L-carnitine [cytosol] -> L-carnitine [compartment p]
   Genes: SLC22A5 Closed in the default model.

57. HMR_3473
   AMP [compartment p] + ATP [cytosol] -> AMP [cytosol] + ATP [compartment p]
   Genes: SLC25A17

58. HMR_3848
   glycine [cytosol] <-> glycine [compartment p]

59. HMR_3850
   sarcosine [cytosol] <-> sarcosine [compartment p]

60. HMR 3867 (HMR_3867)
   formaldehyde [cytosol] <-> formaldehyde [compartment p]

61. HMR_3947
   H2O2 [cytosol] <-> H2O2 [compartment p]

62. HMR_3948
   isopentenyl-pPP [cytosol] <-> isopentenyl-pPP [compartment p]

63. HMR_4393
   DHAP [cytosol] <-> DHAP [compartment p]

64. HMR_4468
   serine [cytosol] <-> serine [compartment p]

65. HMR_4469
   hydroxypyruvate [cytosol] <-> hydroxypyruvate [compartment p]

66. HMR_4647
   xanthine [cytosol] <-> xanthine [compartment p]

67. HMR 4790 (HMR_4790)
   alanine [cytosol] <-> alanine [compartment p]
   Genes: TP250

68. HMR_4890
   H2O [cytosol] <-> H2O [compartment p]

69. HMR_4900
   O2 [cytosol] <-> O2 [compartment p]

70. HMR_4908
   ADP [cytosol] + ATP [compartment p] <-> ADP [compartment p] + ATP [cytosol]

71. HMR_4915
   CoA [cytosol] <-> CoA [compartment p]

72. HMR_4924
   CO2 [cytosol] <-> CO2 [compartment p]

73. HMR_4930
   pyruvate [cytosol] <-> pyruvate [compartment p]
   Genes: SLC16A8 or SLC16A6 or SLC16A7 or SLC16A3 or SLC16A1 or SLC16A4 or SLC16A5

74. HMR_4945
   formyl-CoA [cytosol] <-> formyl-CoA [compartment p]

75. HMR_4986
   taurine [cytosol] <-> taurine [compartment p]

76. HMR_5452
   Na+ [cytosol] + taurine [cytosol] <-> Na+ [compartment p] + taurine [compartment p]
   Genes: SLC6A6

77. HMR_5344
   H+ [cytosol] + Pi [cytosol] <-> H+ [compartment p] + Pi [compartment p]

78. HMR_5346
   PPi [cytosol] <-> PPi [compartment p]

79. HMR_5414
   sn-glycerol-3-phosphate [cytosol] <-> sn-glycerol-3-phosphate [compartment p]

80. HMR_5453
   Na+ [cytosol] <-> Na+ [compartment p]

81. HMR_6928
   spermine [cytosol] <-> spermine [compartment p]

82. HMR_6937
   spermidine [cytosol] <-> spermidine [compartment p]

83. HMR_6987
   succinate [cytosol] <-> succinate [compartment p]

84. HMR_7590
   acylglycerone-phosphate [cytosol] <-> acylglycerone-phosphate [compartment p]

85. HMR_7596
   alkyl-glycerone-3-phosphate [cytosol] <-> alkyl-glycerone-3-phosphate [compartment p]

86. HMR_7640
   D-aspartate [cytosol] <-> D-aspartate [compartment p]

87. HMR_7646
   D-alanine [cytosol] -> D-alanine [compartment p]
   Genes: SLC36A1

88. HMR_7705
   glycolate [cytosol] -> glycolate [compartment p]

89. HMR_7707
   glyoxalate [cytosol] <-> glyoxalate [compartment p]

90. HMR_7771
   NAD+ [compartment p] -> NAD+ [cytosol]

91. HMR_7775
   NADH [cytosol] -> NADH [compartment p]

92. HMR_7777
   NADP+ [compartment p] -> NADP+ [cytosol]

93. HMR_7779
   NADPH [cytosol] -> NADPH [compartment p]

94. HMR_7782
   ADP [cytosol] <-> ADP [compartment p]

95. HMR_7783
   AMP [cytosol] <-> AMP [compartment p]

96. HMR_7785
   ATP [cytosol] <-> ATP [compartment p]

97. HMR_7788
   FADH2 [cytosol] <-> FADH2 [compartment p]

98. HMR_7790
   FAD [cytosol] <-> FAD [compartment p]

99. HMR_7797
   AKG [cytosol] <-> AKG [compartment p]

100. HMR_8016
   lysine [cytosol] -> lysine [compartment p]

101. HMR_8020
   1-piperideine-6-carboxylate [cytosol] <-> 1-piperideine-6-carboxylate [compartment p]

102. HMR_8359
   acetaldehyde [cytosol] <-> acetaldehyde [compartment p]

103. HMR_8414
   O2- [cytosol] <-> O2- [compartment p]

104. HMR_8422
   1-alkyldihydroxyacetone-phosphate [cytosol] <-> 1-alkyldihydroxyacetone-phosphate [compartment p]

105. HMR_8754
   hypoxanthine [cytosol] -> hypoxanthine [compartment p]

106. HMR_8756
   ethanol [cytosol] <-> ethanol [compartment p]

107. HMR_8860
   urate [compartment p] -> urate [cytosol]

108. HMR_8926
   NH3 [cytosol] <-> NH3 [compartment p]

109. HMR 9179 (HMR_9179)
   D-ornithine [cytosol] <-> D-ornithine [compartment p]

110. HMR_9181
   D-arginine [cytosol] <-> D-arginine [compartment p]

111. HMR_9678
   palmitate [compartment p] -> palmitate [cytosol]

112. HMR_9679
   acetate [compartment p] <-> acetate [cytosol]

113. Oxaloacetate transport, glycosomal (HMR_9680)
   OAA [compartment p] <-> OAA [cytosol]

114. HMR_0713
   AKG [cytosol] + isocitrate [compartment p] -> AKG [compartment p] + isocitrate [cytosol]
   Genes: HIF1A

115. HMR_6986
   isocitrate [cytosol] <-> isocitrate [compartment p]